# De Novo Triacylglycerol Biosynthesis TG(18:1(9Z)/22:5(7Z,10Z,13Z,16Z,19Z)/22:6(4Z,7Z,10Z,13Z,16Z,19Z)) (SMP0075371, PW076387)

Organism: Bos taurus
Category: Metabolic

## Description
A triglyceride (TG, triacylglycerol, TAG, or triacylglyceride) is an ester derived from glycerol and three fatty acids. Triglycerides are the main constituents of body fat in humans and other animals, as well as vegetable fat. They are also present in the blood to enable the bidirectional transference of adipose fat and blood glucose from the liver, and are a major component of human skin oils (Wikipedia). De novo biosynthesis of triglycerides is also known as the phosphatidic acid pathway, and it is mainly associated with the liver and adipose tissue. All membrane-localized enzymes are coloured dark green in the image. First, dihydroxyacetone phosphate (or glycerone phosphate) from glycolysis is used by the cytosolic enzyme glycerol-3-phosphate dehydrogenase [NAD(+)] to synthesize sn-glycerol 3-phosphate. Second, the mitochondrial outer membrane enzyme glycerol-3-phosphate acyltransferase esterifies an acyl-group to the sn-1 position of sn-glycerol 3-phosphate to form 1-acyl-sn-glycerol 3-phosphate (lysophosphatidic acid or LPA). The next three steps are localized to the endoplasmic reticulum membrane. The enzyme 1-acyl-sn-glycerol-3-phosphate acyltransferase converts LPA into phosphatidic acid (1,2-diacyl-sn-glycerol 3-phosphate) by esterifying an acyl-group to the sn-2 position of the glycerol backbone. Next, magnesium-dependent phosphatidate phosphatase catalyzes the conversion of phosphatidic acid into diacylglycerol. Last, the enzyme diacylglycerol O-acyltransferase synthesizes triacylglycerol from diacylglycerol and a fatty acyl-CoA.

## Reactions
1. NADH + Dihydroxyacetone phosphate + Hydrogen Ion => NAD + Glycerol 3-phosphate; catalyst: Glycerol-3-phosphate dehydrogenase [NAD(+)], cytoplasmic (GPD1)
2. Oleoyl-CoA + Glycerol 3-phosphate => Coenzyme A + LPA(18:1(9Z)/0:0); catalyst: Dihydroxyacetone phosphate acyltransferase (GNPAT)
3. Transport: LPA(18:1(9Z)/0:0) [Mitochondrial Outer Membrane] => LPA(18:1(9Z)/0:0) [Endoplasmic Reticulum Membrane]
4. Clupanodonoyl-CoA + LPA(18:1(9Z)/0:0) => Coenzyme A + PA(18:1(9Z)/22:5(7Z,10Z,13Z,16Z,19Z)); catalyst: 1-acyl-sn-glycerol-3-phosphate acyltransferase alpha (AGPAT1)
5. Water + PA(18:1(9Z)/22:5(7Z,10Z,13Z,16Z,19Z)) => DG(18:1(9Z)/22:5(7Z,10Z,13Z,16Z,19Z)/0:0) + Phosphate; catalyst: Lipin 1 (LPIN1)
6. Docosahexaenoyl-CoA + DG(18:1(9Z)/22:5(7Z,10Z,13Z,16Z,19Z)/0:0) => Coenzyme A + TG(18:1(9Z)/22:5(7Z,10Z,13Z,16Z,19Z)/22:6(4Z,7Z,10Z,13Z,16Z,19Z)); catalyst: Diacylglycerol O-acyltransferase 1 (DGAT1)

## Linked pathways
Glycolysis via Dihydroxyacetone phosphate

## Proteins
Glycerol-3-phosphate dehydrogenase [NAD(+)], cytoplasmic (GPD1, Q5EA88); Dihydroxyacetone phosphate acyltransferase (GNPAT, A4IF87); Lipin 1 (LPIN1, E1BPE8); Diacylglycerol O-acyltransferase 1 (DGAT1, Q8MK44); 1-acyl-sn-glycerol-3-phosphate acyltransferase alpha (AGPAT1, Q95JH2)

## Metabolites
Clupanodonoyl-CoA; Coenzyme A; DG(18:1(9Z)/22:5(7Z,10Z,13Z,16Z,19Z)/0:0); Dihydroxyacetone phosphate; Docosahexaenoyl-CoA; Glycerol 3-phosphate; Hydrogen Ion; LPA(18:1(9Z)/0:0); NAD; NADH; Oleoyl-CoA; PA(18:1(9Z)/22:5(7Z,10Z,13Z,16Z,19Z)); Phosphate; TG(18:1(9Z)/22:5(7Z,10Z,13Z,16Z,19Z)/22:6(4Z,7Z,10Z,13Z,16Z,19Z)); Water